Pathway: Tryptophan metabolism - Mycobacterium avium subsp. paratuberculosis K-10
KEGG pathway mpa00380
Organism: Mycobacterium avium subsp. paratuberculosis K-10 (Prokaryotes > Bacteria > Actinomycetota > Mycobacterium)
Genes are placed on KEGG's reference pathway by orthology. The organism may not use every step.
Class: Metabolism > Amino acid metabolism

Reactions:
* 3-Hydroxyanthranilate => Cinnavalininate. 2 3-Hydroxyanthranilate + 4 Oxygen <=> Cinnavalininate + 2 Superoxide + 2 Hydrogen peroxide + 2 H+ (R02670, EC 1.11.1.21, 1.11.1.6). Catalysed by catalase: MAP_1725c, MAP_2744c, catB (MAP_3236), MAP_3682, MAP_3683; catalase-peroxidase: katG (MAP_1668c).
* Indole-3-acetaldehyde => Indole-3-acetate. Indole-3-acetaldehyde + NAD+ + H2O <=> Indole-3-acetate + NADH + H+ (R02678, EC 1.2.1.3). Catalysed by aldehyde dehydrogenase (NAD+): aldA (MAP_0602), aldA (MAP_0755), MAP_1658, MAP_2338, MAP_2583c, MAP_2648c, MAP_3513, MAP_3566, MAP_3662c.
* (Indol-3-yl)acetamide => Indole-3-acetate. (Indol-3-yl)acetamide + H2O <=> Indole-3-acetate + Ammonia (R03096, EC 3.5.1.4). Catalysed by amidase: MAP_0581c, amiA2 (MAP_2143), amiB2 (MAP_2509c), amiC (MAP_2954c).
* 3-Hydroxykynurenamine => 4,8-Dihydroxyquinoline. 3-Hydroxykynurenamine + Oxygen <=> 4,8-Dihydroxyquinoline + Ammonia + Hydrogen peroxide (R04907, EC 1.4.3.4). Catalysed by monoamine oxidase: MAP_3228.
* 2-Oxoadipate => Glutaryl-CoA. 2-Oxoadipate + CoA + NAD+ <=> Glutaryl-CoA + CO2 + NADH + H+ (R01933, EC 1.2.1.-). Catalysed by dihydrolipoyl dehydrogenase: MAP_3956.
* Glutaryl-CoA => Crotonoyl-CoA. Glutaryl-CoA + Electron-transferring flavoprotein <=> Crotonoyl-CoA + Reduced electron-transferring flavoprotein + CO2 (R02488, EC 1.3.8.6). Catalysed by glutaryl-CoA dehydrogenase: fadE7 (MAP_3878c).
* Crotonoyl-CoA => (S)-3-Hydroxybutanoyl-CoA. (S)-3-Hydroxybutanoyl-CoA <=> Crotonoyl-CoA + H2O (R03026, EC 4.2.1.17). Catalysed by enoyl-CoA hydratase: echA8 (MAP_1017c), echA12 (MAP_1197), echA14 (MAP_2306), echA17 (MAP_3087c); 3-hydroxyacyl-CoA dehydrogenase / enoyl-CoA hydratase / 3-hydroxybutyryl-CoA epimerase: fadB (MAP_0790), fadB (MAP_1715).
* (S)-3-Hydroxybutanoyl-CoA => Acetoacetyl-CoA. (S)-3-Hydroxybutanoyl-CoA + NAD+ <=> Acetoacetyl-CoA + NADH + H+ (R01975, EC 1.1.1.35). Catalysed by 3-hydroxyacyl-CoA dehydrogenase / enoyl-CoA hydratase / 3-hydroxybutyryl-CoA epimerase: fadB.
* Acetoacetyl-CoA => Acetyl-CoA. 2 Acetyl-CoA <=> CoA + Acetoacetyl-CoA (R00238, EC 2.3.1.16, 2.3.1.9). Catalysed by acetyl-CoA C-acetyltransferase: fadA6 (MAP_0510), fadA5 (MAP_0521c), MAP_0542c, MAP_0686, fadA (MAP_0789), MAP_0898, MAP_1021c, MAP_1577, fadA (MAP_1714), MAP_2060c, MAP_2384, fadA3 (MAP_2407c), fadA4 (MAP_2436c), fadA2 (MAP_3693).
* 5-Hydroxykynurenamine => 4,6-Dihydroxyquinoline. 5-Hydroxykynurenamine + H2O + Oxygen <=> 4,6-Dihydroxyquinoline + Ammonia + Hydrogen peroxide + H2O (R04908, EC 1.4.3.4). Catalysed by monoamine oxidase: MAP_3228.
* Serotonin => 5-Hydroxyindoleacetaldehyde. Serotonin + H2O + Oxygen <=> 5-Hydroxyindoleacetaldehyde + Ammonia + Hydrogen peroxide (R02908, EC 1.4.3.4). Catalysed by monoamine oxidase: MAP_3228.
* 5-Hydroxyindoleacetaldehyde => 5-Hydroxyindoleacetate. 5-Hydroxyindoleacetaldehyde + NAD+ + H2O <=> 5-Hydroxyindoleacetate + H+ + NADH (R04903, EC 1.2.1.3). Catalysed by aldehyde dehydrogenase (NAD+): aldA, MAP_1658, MAP_2338, MAP_2583c, MAP_2648c, MAP_3513, MAP_3566, MAP_3662c.
* Tryptamine => Indole-3-acetaldehyde. Tryptamine + H2O + Oxygen <=> Indole-3-acetaldehyde + Ammonia + Hydrogen peroxide (R02173, EC 1.4.3.4). Catalysed by monoamine oxidase: MAP_3228.
